Model Exported from COBRA Toolbox (emilpaulitz/PCM): Phenylalanine, tyrosine and tryptophan biosynthesis
Organism: an organism or community that the file does not name
41 reactions and 19 genes.

1. AGN dehydratase, EC 4.2.1.91
   H+, proton + Arogenate + 1.70005 prot_G00338 => H2O, water + CO2, carbon dioxide + Phenylalanine  (chloroplast)
   Genes: ATBay_0_1G17160

2. chorismate pyruvate-lyase (amino-accepting; anthranilate-forming) (reversible), EC 4.1.3.27
   H2O, water + Pyruvate + H+, proton + Anthranilate + 12.1906 prot_G00148 => Chorismate + Ammonia  (chloroplast)
   Genes: ATBay_0_1G33090

3. chorismate pyruvate-lyase (amino-accepting; anthranilate-forming), EC 4.1.3.27
   Chorismate + Ammonia + 12.1906 prot_G00148 => H2O, water + Pyruvate + H+, proton + Anthranilate  (chloroplast)
   Genes: ATBay_0_1G33090

4. prephenate hydro-lyase (decarboxylating; phenylpyruvate-forming) (reversible), EC 4.2.1.91, 4.2.1.51
   H2O, water + Phenylpyruvate + CO2, carbon dioxide + 1.70005 prot_G00338 => H+, proton + Prephenate  (chloroplast)
   Genes: ATBay_0_1G17160

5. AGN dehydratase, EC 4.2.1.91
   H+, proton + Arogenate + 1.75027 prot_G00415 => H2O, water + CO2, carbon dioxide + Phenylalanine  (chloroplast)
   Genes: ATBay_0_2G27310

6. prephenate hydro-lyase (decarboxylating; phenylpyruvate-forming) (reversible), EC 4.2.1.91, 4.2.1.51
   H2O, water + Phenylpyruvate + CO2, carbon dioxide + 1.75027 prot_G00415 => H+, proton + Prephenate  (chloroplast)
   Genes: ATBay_0_2G27310

7. AGN dehydratase, EC 4.2.1.91
   H+, proton + Arogenate + 1.6036 prot_G00857 => H2O, water + CO2, carbon dioxide + Phenylalanine  (chloroplast)
   Genes: ATBay_0_3G16940

8. prephenate hydro-lyase (decarboxylating; phenylpyruvate-forming) (reversible), EC 4.2.1.91, 4.2.1.51
   H2O, water + Phenylpyruvate + CO2, carbon dioxide + 1.6036 prot_G00857 => H+, proton + Prephenate  (chloroplast)
   Genes: ATBay_0_3G16940

9. AGN dehydratase, EC 4.2.1.91
   H+, proton + Arogenate + 1.74148 prot_G01313 => H2O, water + CO2, carbon dioxide + Phenylalanine  (chloroplast)
   Genes: ATBay_0_5G29330

10. prephenate hydro-lyase (decarboxylating; phenylpyruvate-forming) (reversible), EC 4.2.1.91, 4.2.1.51
   H2O, water + Phenylpyruvate + CO2, carbon dioxide + 1.74148 prot_G01313 => H+, proton + Prephenate  (chloroplast)
   Genes: ATBay_0_5G29330

11. prephenate hydro-lyase (decarboxylating; phenylpyruvate-forming), EC 4.2.1.91, 4.2.1.51
   H+, proton + Prephenate + 64.8142 prot_G00338 => H2O, water + Phenylpyruvate + CO2, carbon dioxide  (chloroplast)
   Genes: ATBay_0_1G17160

12. L-Phenylalanine:2-oxoglutarate aminotransferase (reversible), EC 2.6.1.1, 2.6.1.9
   Glutamate + Phenylpyruvate + 0.0205236 prot_G00537 => alpha-Ketoglutarate, 2-Oxoglutarate + Phenylalanine  (chloroplast)
   Genes: ATBay_0_2G22120

13. L-Phenylalanine:2-oxoglutarate aminotransferase, EC 2.6.1.1, 2.6.1.9
   alpha-Ketoglutarate, 2-Oxoglutarate + Phenylalanine + 0.0205236 prot_G00537 => Glutamate + Phenylpyruvate  (chloroplast)
   Genes: ATBay_0_2G22120

14. L-Phenylalanine:2-oxoglutarate aminotransferase (reversible), EC 2.6.1.1, 2.6.1.9
   Glutamate + Phenylpyruvate + 0.0205773 prot_G01087 => alpha-Ketoglutarate, 2-Oxoglutarate + Phenylalanine  (chloroplast)
   Genes: ATBay_0_4G38970

15. L-Phenylalanine:2-oxoglutarate aminotransferase, EC 2.6.1.1, 2.6.1.9
   alpha-Ketoglutarate, 2-Oxoglutarate + Phenylalanine + 0.0205773 prot_G01087 => Glutamate + Phenylpyruvate  (chloroplast)
   Genes: ATBay_0_4G38970

16. L-arogenate:2-oxoglutarate aminotransferase (reversible), EC 2.6.1.79
   Glutamate + Prephenate + 0.196343 prot_G00537 => alpha-Ketoglutarate, 2-Oxoglutarate + Arogenate  (chloroplast)
   Genes: ATBay_0_2G22120

17. L-arogenate:2-oxoglutarate aminotransferase, EC 2.6.1.79
   alpha-Ketoglutarate, 2-Oxoglutarate + Arogenate + 0.0589028 prot_G00537 => Glutamate + Prephenate  (chloroplast)
   Genes: ATBay_0_2G22120

18. prephenate hydro-lyase (decarboxylating; phenylpyruvate-forming), EC 4.2.1.91, 4.2.1.51
   H+, proton + Prephenate + 66.7292 prot_G00415 => H2O, water + Phenylpyruvate + CO2, carbon dioxide  (chloroplast)
   Genes: ATBay_0_2G27310

19. prephenate hydro-lyase (decarboxylating; phenylpyruvate-forming), EC 4.2.1.91, 4.2.1.51
   H+, proton + Prephenate + 61.1372 prot_G00857 => H2O, water + Phenylpyruvate + CO2, carbon dioxide  (chloroplast)
   Genes: ATBay_0_3G16940

20. prephenate hydro-lyase (decarboxylating; phenylpyruvate-forming), EC 4.2.1.91, 4.2.1.51
   H+, proton + Prephenate + 66.3941 prot_G01313 => H2O, water + Phenylpyruvate + CO2, carbon dioxide  (chloroplast)
   Genes: ATBay_0_5G29330

21. Chorismate pyruvatemutase (reversible), EC 5.4.99.5
   Prephenate + 9.46846e-05 prot_G00877 => Chorismate  (chloroplast)
   Genes: ATBay_0_3G38120

22. Chorismate pyruvate-lyase (amino-accepting), EC 4.1.3.27
   Glutamine + Chorismate + 12.1906 prot_G00148 + 28.0599 prot_G00465 + 26.6169 prot_G01388 => Pyruvate + Glutamate + H+, proton + Anthranilate  (chloroplast)
   Genes: ATBay_0_1G33090 and ATBay_0_2G29070 and ATBay_0_5G14500
   Note: GPR curated from Uniprot stating that this enzyme is aheterotetramer, and a phylogenetic tree from an MSA of allgenes from KEGG associated to this reaction to find out whichof the genes not manually curated in Uniprot is an isoform ofwhich manually curated subunit.

23. prephenate:NADP+ oxidoreductase(decarboxylating), EC 1.3.1.13
   NADP+ + H+, proton + Prephenate + 0.447825 prot_standard => NADPH + 3-(4-Hydroxyphenyl)pyruvate + CO2, carbon dioxide  (chloroplast)
   Note: Imported from aragem model, gpr from Uniprot

24. (1S,2R)-1-C-(indol-3-yl)glycerol 3-phosphate D-glyceraldehyde-3-phosphate-lyase (reversible), EC 4.2.1.20, 4.1.2.8
   2 H+, proton + Glyceraldehyde 3-phosphate + Indole + 1093.57 prot_G00854 + 1706.79 prot_G01056 => Indoleglycerol phosphate  (chloroplast)
   Genes: ATBay_0_3G50450 and ATBay_0_4G34100

25. (1S,2R)-1-C-(indol-3-yl)glycerol 3-phosphate D-glyceraldehyde-3-phosphate-lyase, EC 4.2.1.20, 4.1.2.8
   Indoleglycerol phosphate + 493.871 prot_G00854 + 770.806 prot_G01056 => 2 H+, proton + Glyceraldehyde 3-phosphate + Indole  (chloroplast)
   Genes: ATBay_0_3G50450 and ATBay_0_4G34100

26. (1S,2R)-1-C-(indol-3-yl)glycerol 3-phosphate D-glyceraldehyde-3-phosphate-lyase (reversible), EC 4.2.1.20, 4.1.2.8
   2 H+, proton + Glyceraldehyde 3-phosphate + Indole + 1093.57 prot_G00854 + 1683.57 prot_G01571 => Indoleglycerol phosphate  (chloroplast)
   Genes: ATBay_0_3G50450 and ATBay_0_5G53440

27. (1S,2R)-1-C-(indol-3-yl)glycerol 3-phosphate D-glyceraldehyde-3-phosphate-lyase, EC 4.2.1.20, 4.1.2.8
   Indoleglycerol phosphate + 493.871 prot_G00854 + 760.323 prot_G01571 => 2 H+, proton + Glyceraldehyde 3-phosphate + Indole  (chloroplast)
   Genes: ATBay_0_3G50450 and ATBay_0_5G53440

28. N-(5-Phospho-beta-D-ribosyl)anthranilate ketol-isomerase, EC 5.3.1.24
   3 H+, proton + N-(5-Phospho-D-ribosyl)anthranilate + 0.0587393 prot_G00108 => 1-(2-Carboxyphenylamino)-1-deoxy-D-ribulose 5-phosphate  (chloroplast)
   Genes: ATBay_0_1G36430

29. 1-(2-Carboxyphenylamino)-1-deoxy-D-ribulose-5-phosphate carboxy-lyase(cyclizing), EC 4.1.1.48
   1-(2-Carboxyphenylamino)-1-deoxy-D-ribulose 5-phosphate + 0.447825 prot_standard => H2O, water + Indoleglycerol phosphate + CO2, carbon dioxide  (chloroplast)

30. L-serine hydro-lyase [adding 1-C-(indol-3-yl)glycerol 3-phosphate; L-tryptophan and glyceraldehyde-3-phosphate-forming], EC 4.2.1.20
   Indoleglycerol phosphate + Serine + 127.583 prot_G00854 + 199.125 prot_G01056 => H2O, water + L-Tryptophan + 2 H+, proton + Glyceraldehyde 3-phosphate  (chloroplast)
   Genes: ATBay_0_3G50450 and ATBay_0_4G34100

31. N-(5-Phospho-beta-D-ribosyl)anthranilate ketol-isomerase, EC 5.3.1.24
   3 H+, proton + N-(5-Phospho-D-ribosyl)anthranilate + 0.0526645 prot_G01351 => 1-(2-Carboxyphenylamino)-1-deoxy-D-ribulose 5-phosphate  (chloroplast)
   Genes: ATBay_0_5G14380

32. L-serine hydro-lyase [adding 1-C-(indol-3-yl)glycerol 3-phosphate; L-tryptophan and glyceraldehyde-3-phosphate-forming], EC 4.2.1.20
   Indoleglycerol phosphate + Serine + 127.583 prot_G00854 + 196.417 prot_G01571 => H2O, water + L-Tryptophan + 2 H+, proton + Glyceraldehyde 3-phosphate  (chloroplast)
   Genes: ATBay_0_3G50450 and ATBay_0_5G53440

33. L-serine hydro-lyase (adding indole; L-tryptophan-forming), EC 4.2.1.20
   Indole + Serine + 1093.57 prot_G00854 + 1706.79 prot_G01056 => H2O, water + L-Tryptophan  (chloroplast)
   Genes: ATBay_0_3G50450 and ATBay_0_4G34100

34. L-serine hydro-lyase (adding indole; L-tryptophan-forming), EC 4.2.1.20
   Indole + Serine + 1093.57 prot_G00854 + 1683.57 prot_G01571 => H2O, water + L-Tryptophan  (chloroplast)
   Genes: ATBay_0_3G50450 and ATBay_0_5G53440

35. N-(5-Phospho-D-ribosyl)anthranilate:pyrophosphate phosphoribosyl-transferase (reversible), EC 2.4.2.18
   Anthranilate + 5-Phosphoribosyl 1-pyrophosphate + 2.42304 prot_G01466 => Diphosphate, Pyrophosphate + N-(5-Phospho-D-ribosyl)anthranilate  (chloroplast)
   Genes: ATBay_0_5G25590

36. N-(5-Phospho-D-ribosyl)anthranilate:pyrophosphate phosphoribosyl-transferase, EC 2.4.2.18
   Diphosphate, Pyrophosphate + N-(5-Phospho-D-ribosyl)anthranilate + 2.42304 prot_G01466 => Anthranilate + 5-Phosphoribosyl 1-pyrophosphate  (chloroplast)
   Genes: ATBay_0_5G25590

37. Chorismate pyruvate-lyase (amino-accepting), EC 4.1.3.27
   Glutamine + Chorismate + 31.5484 prot_A0A1I9LMN9 + 12.1906 prot_G00148 + 28.0599 prot_G00465 => Pyruvate + Glutamate + H+, proton + Anthranilate  (chloroplast)
   Genes: ATBay_0_1G33090 and ATBay_0_2G29070 and At3g55870
   Note: GPR curated from Uniprot stating that this enzyme is aheterotetramer, and a phylogenetic tree from an MSA of allgenes from KEGG associated to this reaction to find out whichof the genes not manually curated in Uniprot is an isoform ofwhich manually curated subunit.

38. Chorismate pyruvatemutase, EC 5.4.99.5
   Chorismate + 2.43541e-05 prot_G00877 => Prephenate  (chloroplast)
   Genes: ATBay_0_3G38120

39. L-arogenate:2-oxoglutarate aminotransferase (reversible), EC 2.6.1.57, 2.6.1.78
   Aspartate + Prephenate + 0.217949 prot_Q9SIE1 => Oxaloacetate + Arogenate  (chloroplast)
   Genes: At2g22250
   Note: Imported from aragem model, gpr from Uniprot

40. L-arogenate:2-oxoglutarate aminotransferase, EC 2.6.1.57, 2.6.1.78
   Oxaloacetate + Arogenate + 0.0283333 prot_Q9SIE1 => Aspartate + Prephenate  (chloroplast)
   Genes: At2g22250
   Note: Imported from aragem model, gpr from Uniprot

41. L-arogenate:NADP+ oxidoreductase, EC 1.3.1.78
   NADP+ + Arogenate + 0.111778 prot_G00328 => NADPH + L-Tyrosine + CO2, carbon dioxide  (chloroplast)
   Genes: ATBay_0_1G24640